A KEGG organism pathway
Organism: Bacillus cereus FT9 (Prokaryotes > Bacteria > Bacilli > Bacillus)
Genes are placed on KEGG's reference pathway by orthology. The organism may not use every step.

Reaction sequence 1 (genes listed for only part of it)
Step 1: Chorismate <=> Isochorismate (R01717, EC 5.4.4.2). Catalysed by isochorismate synthase: BcrFT9_01875.
Step 2: Isochorismate => 2-Succinyl-5-enolpyruvyl-6-hydroxy-3-cyclohexene-1-carboxylate. Isochorismate + 2-Oxoglutarate <=> 2-Succinyl-5-enolpyruvyl-6-hydroxy-3-cyclohexene-1-carboxylate + CO2 (R08165, EC 2.2.1.9). Catalysed by 2-succinyl-5-enolpyruvyl-6-hydroxy-3-cyclohexene-1-carboxylate synthase: BcrFT9_03865.
Step 3: 2-Succinyl-5-enolpyruvyl-6-hydroxy-3-cyclohexene-1-carboxylate => (1R,6R)-6-Hydroxy-2-succinylcyclohexa-2,4-diene-1-carboxylate. Reaction R08166. No gene is listed for this step.
Step 4: (1R,6R)-6-Hydroxy-2-succinylcyclohexa-2,4-diene-1-carboxylate => 2-Succinylbenzoate. Reaction R04031. No gene is listed for this step.
Step 5: 2-Succinylbenzoate => 2-Succinylbenzoyl-CoA. Reaction R04030. No gene is listed for this step.
Step 6: 2-Succinylbenzoyl-CoA <=> 1,4-Dihydroxy-2-naphthoyl-CoA. 2-Succinylbenzoyl-CoA <=> 1,4-Dihydroxy-2-naphthoyl-CoA + H2O (R07263, EC 4.1.3.36). Catalysed by naphthoate synthase: BcrFT9_03864.
Step 7: 1,4-Dihydroxy-2-naphthoyl-CoA => 1,4-Dihydroxy-2-naphthoate. 1,4-Dihydroxy-2-naphthoyl-CoA + H2O <=> 1,4-Dihydroxy-2-naphthoate + CoA (R07262, EC 3.1.2.28). Catalysed by 1,4-dihydroxy-2-naphthoyl-CoA hydrolase: BcrFT9_03924.
Step 8: 1,4-Dihydroxy-2-naphthoate + all-trans-Polyprenyl diphosphate => Demethylmenaquinol. all-trans-Polyprenyl diphosphate + 1,4-Dihydroxy-2-naphthoate <=> Demethylmenaquinol + Diphosphate + CO2 (R10757, EC 2.5.1.74). Catalysed by 1,4-dihydroxy-2-naphthoate polyprenyltransferase: BcrFT9_03866.
Step 9: Demethylmenaquinol => Menaquinol. Demethylmenaquinol + S-Adenosyl-L-methionine <=> Menaquinol + S-Adenosyl-L-homocysteine (R09736, EC 2.1.1.163). Catalysed by demethylmenaquinone methyltransferase / 2-methoxy-6-polyprenyl-1,4-benzoquinol methylase: BcrFT9_01288.

Further reactions
  2-Methoxy-6-all-trans-polyprenyl-1,4-benzoquinol => 5-Methoxy-2-methyl-3-(all-trans-polyprenyl)benzene-1,4-diol. S-Adenosyl-L-methionine + 2-Methoxy-6-all-trans-polyprenyl-1,4-benzoquinol <=> S-Adenosyl-L-homocysteine + 5-Methoxy-2-methyl-3-(all-trans-polyprenyl)benzene-1,4-diol (R09737, EC 2.1.1.201). Catalysed by demethylmenaquinone methyltransferase / 2-methoxy-6-polyprenyl-1,4-benzoquinol methylase: BcrFT9_01288.
  Phylloquinone => Phylloquinol. Phylloquinone + NADH + H+ <=> Phylloquinol + NAD+ (R03816, EC 1.6.5.2). Catalysed by NAD(P)H dehydrogenase (quinone): BcrFT9_02548.
  Menaquinone => Menaquinol. Menaquinone + H+ + NADH <=> Menaquinol + NAD+ (R02964, EC 1.6.5.2). Catalysed by NAD(P)H dehydrogenase (quinone): BcrFT9_02548.
  3-(4-Hydroxyphenyl)pyruvate => Homogentisate. 3-(4-Hydroxyphenyl)pyruvate + Oxygen <=> Homogentisate + CO2 (R02521, EC 1.13.11.27). Catalysed by 4-hydroxyphenylpyruvate dioxygenase: BcrFT9_00235.
  2-Polyprenyl-6-methoxy-1,4-benzoquinone + S-Adenosyl-L-methionine <=> 2-Polyprenyl-3-methyl-6-methoxy-1,4-benzoquinone + S-Adenosyl-L-homocysteine (R08774). Catalysed by demethylmenaquinone methyltransferase / 2-methoxy-6-polyprenyl-1,4-benzoquinol methylase: BcrFT9_01288.

The pathway described above: Ubiquinone and other terpenoid-quinone biosynthesis - Bacillus cereus FT9
KEGG pathway bcef00130
Class: Metabolism > Metabolism of cofactors and vitamins
